AGORA2 Escherichia coli TW09098: Purine synthesis
Organism: Escherichia coli TW09098
13 reactions and 11 genes.

- N6-(1,2-Dicarboxyethyl)-AMP <=> AMP + Fumarate in the cytosol. adenylsuccinate lyase (EC 4.3.2.2), encoded by ECTW09098_RS17805.
- (S)-2-[5-Amino-1-(5-phospho-D-ribosyl)imidazole-4-carboxamido]succinate <=> 5-Amino-1-(5-Phospho-D-ribosyl)imidazole-4-carboxamide + Fumarate in the cytosol. adenylosuccinate lyase (EC 4.3.2.2), encoded by ECTW09098_RS17805.
- 10-Formyltetrahydrofolate + 5-Amino-1-(5-Phospho-D-ribosyl)imidazole-4-carboxamide <=> 5-Formamido-1-(5-phospho-D-ribosyl)imidazole-4-carboxamide + 5,6,7,8-Tetrahydrofolate in the cytosol. Phosphoribosylaminoimidazolecarboxamide Formyltransferase (EC 2.1.2.3), encoded by 1005519.3.4941_12.peg.
- H2O + IMP <=> 5-Formamido-1-(5-phospho-D-ribosyl)imidazole-4-carboxamide in the cytosol. IMP Cyclohydrolase (EC 2.1.2.3, 3.5.4.10), encoded by 1005519.3.4941_12.peg.
- L-glutamine + H2O + 5-Phospho-alpha-D-ribose 1-diphosphate => L-glutamate + Diphosphate + 5-Phospho-beta-D-ribosylamine in the cytosol. Glutamine Phosphoribosyldiphosphate Amidotransferase (EC 2.4.2.14), encoded by 1005519.3.3073.peg.
- ATP + Glycine + 5-Phospho-beta-D-ribosylamine => ADP + N1-(5-Phospho-D-ribosyl)glycinamide + H+ + phosphate in the cytosol. phosphoribosylglycinamide synthetase (EC 6.3.4.13), encoded by 1005519.3.4940.peg.
- 10-Formyltetrahydrofolate + N1-(5-Phospho-D-ribosyl)glycinamide => N2-Formyl-N1-(5-phospho-D-ribosyl)glycinamide + H+ + 5,6,7,8-Tetrahydrofolate in the cytosol. phosphoribosylglycinamide formyltransferase, irreversible (EC 2.1.2.2), encoded by 1005519.3.3316_3.peg.
- ATP + N2-Formyl-N1-(5-phospho-D-ribosyl)glycinamide + L-glutamine + H2O => ADP + 2-(Formamido)-N1-(5-phospho-D-ribosyl)acetamidine + L-glutamate + H+ + phosphate in the cytosol. Phosphoribosylformylglycinamidine Synthase (EC 6.3.5.3), encoded by 1005519.3.3382_5_6.peg or 1005519.3.3382_5_6.peg.
- ATP + 2-(Formamido)-N1-(5-phospho-D-ribosyl)acetamidine => ADP + 5-amino-1-(5-phospho-D-ribosyl)imidazole + 2 H+ + phosphate in the cytosol. phosphoribosylaminoimidazole synthase (EC 6.3.3.1), encoded by 1005519.3.3315_8.peg.
- 5-amino-1-(5-phospho-D-ribosyl)imidazole + ATP + Bicarbonate => 5-amino-1-(5-phospho-D-ribosyl)imidazole-4-carboxylate + ADP + H+ + phosphate in the cytosol. Phosphoribosylaminoimidazole carboxylase (EC 4.1.1.21), encoded by 1005519.3.741_15.peg.
- 5-amino-1-(5-phospho-D-ribosyl)imidazole-4-carboxylate + L-aspartate + ATP => (S)-2-[5-Amino-1-(5-phospho-D-ribosyl)imidazole-4-carboxamido]succinate + ADP + H+ + phosphate in the cytosol. phosphoribosylaminoimidazolesuccinocarboxamide synthase (EC 6.3.2.6), encoded by 1005519.3.3292_10.peg.
- ATP + Formate + N1-(5-Phospho-D-ribosyl)glycinamide => ADP + N2-Formyl-N1-(5-phospho-D-ribosyl)glycinamide + H+ + phosphate in the cytosol. GAR transformylase-T (EC 2.1.2.-), encoded by ECTW09098_RS13715.
- ATP + Inosine => ADP + H+ + IMP in the cytosol. Insosine Kinase (EC 2.7.1.73), encoded by ECTW09098_RS22400.